# Cardiolipin Biosynthesis CL(i-14:0/a-15:0/a-25:0/i-18:0) (SMP0061258, PW062209)

Organism: Homo sapiens
Category: Disease

## Reactions and transport
1. NADH + Dihydroxyacetone phosphate + Hydrogen Ion => NAD + Glycerol 3-phosphate; catalysed by Glycerol-3-phosphate dehydrogenase [NAD(+)], cytoplasmic (GPD1)
2. Isotetradecanoyl-CoA + Glycerol 3-phosphate => Coenzyme A + LPA(i-14:0/0:0); catalysed by Glycerol-3-phosphate acyltransferase 1, mitochondrial (GPAM)
3. LPA(i-14:0/0:0) + Anteisopentadecanoyl-CoA => Coenzyme A + PA(i-14:0/a-15:0); catalysed by 1-acyl-sn-glycerol-3-phosphate acyltransferase epsilon (AGPAT5)
4. Cytidine triphosphate + PA(i-14:0/a-15:0) => CDP-DG(i-14:0/a-15:0) + Pyrophosphate; catalysed by Phosphatidate cytidylyltransferase 2 (CDS2); EC 2.7.7.41
5. CDP-DG(i-14:0/a-15:0) + Glycerol 3-phosphate => Cytidine monophosphate + PGP(i-14:0/a-15:0); catalysed by CDP-diacylglycerol--glycerol-3-phosphate 3-phosphatidyltransferase, mitochondrial (PGS1); EC 2.7.8.5
6. Water + PGP(i-14:0/a-15:0) => PG(i-14:0/a-15:0) + Phosphate; catalysed by Phosphatidylglycerophosphatase and protein-tyrosine phosphatase 1 (PTPMT1)
7. CDP-DG(a-25:0/i-18:0) + PG(i-14:0/a-15:0) => Cytidine monophosphate + CL(i-14:0/a-15:0/a-25:0/i-18:0); catalysed by Cardiolipin synthase (CRLS1)

## Linked pathways
Glycolysis via Dihydroxyacetone phosphate

## Proteins
Phosphatidate cytidylyltransferase 2 (CDS2, O95674); Cardiolipin synthase (CRLS1, Q9UJA2); CDP-diacylglycerol--glycerol-3-phosphate 3-phosphatidyltransferase, mitochondrial (PGS1, Q32NB8); Glycerol-3-phosphate acyltransferase 1, mitochondrial (GPAM, Q9HCL2); Glycerol-3-phosphate dehydrogenase [NAD(+)], cytoplasmic (GPD1, P21695); Phosphatidylglycerophosphatase and protein-tyrosine phosphatase 1 (PTPMT1, Q8WUK0); 1-acyl-sn-glycerol-3-phosphate acyltransferase epsilon (AGPAT5, Q9NUQ2)

## Metabolites
Anteisopentadecanoyl-CoA; CDP-DG(a-25:0/i-18:0); CDP-DG(i-14:0/a-15:0); CL(i-14:0/a-15:0/a-25:0/i-18:0); Coenzyme A; Cytidine monophosphate; Cytidine triphosphate; Dihydroxyacetone phosphate; Glycerol 3-phosphate; Hydrogen Ion; Isotetradecanoyl-CoA; LPA(i-14:0/0:0); NAD; NADH; PA(i-14:0/a-15:0); PG(i-14:0/a-15:0); PGP(i-14:0/a-15:0); Phosphate; Pyrophosphate; Water

## Summary
Cardiolipin (CL) is an important component of the inner mitochondrial membrane where it constitutes about 20% of the total lipid composition. It is essential for the optimal function of numerous enzymes that are involved in mitochondrial energy metabolism. (Wikipedia) Cardiolipin biosynthesis occurs mainly in the mitochondria, but there also exists an alternative synthesis route for CDP-diacylglycerol that takes place in the endoplasmic reticulum. This second route may supplement this pathway. All membrane-localized enzymes are coloured dark green in the image. First, dihydroxyacetone phosphate (or glycerone phosphate) from glycolysis is used by the cytosolic enzyme glycerol-3-phosphate dehydrogenase [NAD(+)] to synthesize sn-glycerol 3-phosphate. Second, the mitochondrial outer membrane enzyme glycerol-3-phosphate acyltransferase esterifies an acyl-group to the sn-1 position of sn-glycerol 3-phosphate to form 1-acyl-sn-glycerol 3-phosphate (lysophosphatidic acid or LPA). Third, the enzyme 1-acyl-sn-glycerol-3-phosphate acyltransferase converts LPA into phosphatidic acid (PA or 1,2-diacyl-sn-glycerol 3-phosphate) by esterifying an acyl-group to the sn-2 position of the glycerol backbone. PA is then transferred to the inner mitochondrial membrane to continue cardiolipin synthesis. Fourth, magnesium-dependent phosphatidate cytidylyltransferase catalyzes the conversion of PA into CDP-diacylglycerol. Fifth, CDP-diacylglycerol--glycerol-3-phosphate 3-phosphatidyltransferase synthesizes phosphatidylglycerophosphate (PGP). Sixth, phosphatidylglycerophosphatase and protein-tyrosine phosphatase dephosphorylates PGP to form phosphatidylglycerol (PG). Last, cardiolipin synthase catalyzes the synthesis of cardiolipin by transferring a phosphatidyl group from a second CDP-diacylglycerol to PG. It requires a divalent metal cation cofactor. Newly synthesized cardiolipins undergo remodeling, a process carried out by the enzyme tafazzin. A mutated tafazzin gene disrupts this post-synthetic remodeling and causes Barth syndrome (BTHS), an X-linked human disease (PMID: 16973164). BTHS patients seem to lack acyl specificity and consequently, many potential cardiolipin species can exist (PMID: 16226238).

## References
PMID 16678169, PMID 21173190, PMID 22409430, PMID 18238778, PMID 16460752, PMID 24549054, PMID 7772607, PMID 14702039, PMID 17974005